Fatty acid oxidation in Clostridium bolteae 90B3
Subsystem of AGORA2 Clostridium bolteae 90B3, a genome-scale metabolic model of Clostridium bolteae 90B3, version 2.01. It holds 11 reactions and 23 genes.

- Acetyl-CoA + Butanoyl-CoA <=> 3-Oxohexanoyl-CoA + CoA in the cytosol. acetyl-CoA C-acyltransferase (butanoyl-CoA) (r) (EC 2.3.1.16), encoded by (WP_002565501.1 or HMPREF1089_RS06485 or HMPREF1089_RS25800 or HMPREF1089_RS01820) or (HMPREF1089_RS25800 or HMPREF1089_RS06485 or WP_002577131.1 or WP_002575425.1 or HMPREF1089_RS01820). MetaNetX MNXR343.
- Acetyl-CoA + Hexanoyl-CoA (n-C6:0CoA) <=> 3-Oxooctanoyl-CoA + CoA in the cytosol. acetyl-CoA C-acyltransferase (hexanoyl-CoA) (r) (EC 2.3.1.16), encoded by HMPREF1089_RS01820 or WP_002565501.1 or HMPREF1089_RS06485 or HMPREF1089_RS25800. MetaNetX MNXR344.
- Acetyl-CoA + Octanoyl-CoA (n-C8:0CoA) <=> 3-Oxodecanoyl-CoA + CoA in the cytosol. acetyl-CoA C-acyltransferase (octanoyl-CoA) (r) (EC 2.3.1.16), encoded by WP_002565501.1 or HMPREF1089_RS06485 or HMPREF1089_RS25800 or HMPREF1089_RS01820. MetaNetX MNXR345.
- Acetyl-CoA + Decanoyl-CoA (n-C10:0CoA) <=> 3-Oxododecanoyl-CoA + CoA in the cytosol. acetyl-CoA C-acyltransferase (decanoyl-CoA) (r) (EC 2.3.1.16), encoded by HMPREF1089_RS01820 or WP_002565501.1 or HMPREF1089_RS06485 or HMPREF1089_RS25800. MetaNetX MNXR346.
- Acetyl-CoA + Dodecanoyl-CoA (n-C12:0CoA) <=> 3-Oxotetradecanoyl-CoA + CoA in the cytosol. acetyl-CoA C-acyltransferase (dodecanoyl-CoA) (r) (EC 2.3.1.16), encoded by HMPREF1089_RS01820 or WP_002565501.1 or HMPREF1089_RS06485 or HMPREF1089_RS25800. MetaNetX MNXR347.
- Acetyl-CoA + Tetradecanoyl-CoA (n-C14:0CoA) <=> 3-oxopalmitoyl-CoA(4-) + CoA in the cytosol. acetyl-CoA C-acyltransferase (tetradecanoyl-CoA) (r) (EC 2.3.1.16), encoded by HMPREF1089_RS01820 or WP_002565501.1 or HMPREF1089_RS25800 or HMPREF1089_RS06485. MetaNetX MNXR348.
- H2O + O-Acylcarnitine <=> R total + L-Carnitine + H+ in the cytosol. O-Acylcarnitine acylhydrolase, encoded by HMPREF1089_RS24315 or HMPREF1089_RS30265 or HMPREF1089_RS21715 or HMPREF1089_RS17370 or WP_002576823.1 or HMPREF1089_RS23085 or HMPREF1089_RS27715.
- acyl carrier protein + Acetyl-CoA <=> Acetyl-ACP + CoA in the cytosol. Acetyl Coenzyme A Acp Transacylase (EC 2.3.1.38), encoded by HMPREF1089_RS26165 and HMPREF1089_RS26190. MetaNetX MNXR35617.
- acyl carrier protein + Malonyl-CoA <=> CoA + Malonyl-[acyl-carrier protein] in the cytosol. Malonyl Coenzyme A-Acp Transacylase (EC 2.3.1.85), encoded by HMPREF1089_RS26175 or WP_002577076.1. MetaNetX MNXR35619.
- O2 + Palmitoyl-CoA (n-C16:0CoA) + All-trans-Retinol => Retinyl Palmitate + CoA + H2O in the cytosol. Palmitoyl-CoA:retinol O-acyltransferase, encoded by HMPREF1089_RS10850 or HMPREF1089_RS16345 or WP_002573872.1 or WP_002564327.1.
- H2O + leukotriene C4(2-) <=> L-glutamate + Leukotriene D4 in the cytosol. (5-Glutamyl)-Peptide:Amino-Acid 5-Glutamyltransferase Arachidonic Acid Metabolism (EC 3.4.19.14), encoded by WP_002575111.1 or WP_002568584.1. MetaNetX MNXR100134.

Genes: WP_002565501.1, HMPREF1089_RS06485, HMPREF1089_RS25800, HMPREF1089_RS01820, WP_002577131.1, WP_002575425.1, HMPREF1089_RS24315, HMPREF1089_RS30265, HMPREF1089_RS21715, HMPREF1089_RS17370, WP_002576823.1, HMPREF1089_RS23085, HMPREF1089_RS27715, HMPREF1089_RS26165, HMPREF1089_RS26190, HMPREF1089_RS26175, WP_002577076.1, HMPREF1089_RS10850, HMPREF1089_RS16345, WP_002573872.1, WP_002564327.1, WP_002575111.1, WP_002568584.1